SRR9274983.asm1 (Gibbons-Lab/2021_microbiome_course_data): Cholesterol degradation
Organism: an organism or community that the file does not name
29 reactions and 2 genes.
The model file names no subsystems; reactions are grouped by the subsystem or pathway that their identifiers have in BiGG, VMH, KEGG or MetaCyc, so a group may be only a fragment of its pathway.

1. MNXR19104 (CHOL1)
   Chsterol c + NAD+ -> Cholest-4-en-3-one + H+ + NADH  (cytosol)
   Genes: k141_116_49

2. MNXR19061 (CYP1)
   Cholest-4-en-3-one + NADH + O2 -> H+ + H2O + 26-Hydroxycholest-4-en-3-one + NAD+  (cytosol)

3. CYP2
   26-Hydroxycholest-4-en-3-one + NAD+ -> H+ + NADH + 26-Oxocholest-4-en-3-one  (cytosol)

4. CYP3
   H+ + NADH + O2 + 26-Oxocholest-4-en-3-one -> 26-Carboxycholest-4-en-3-one + H2O + NAD+  (cytosol)

5. MNXR86378 (FADD17)
   ATP + 26-Carboxycholest-4-en-3-one + CoA + 3 H+ -> ADP + CoA-cholest-4-en-3-one C8 side chain + Phosphate  (cytosol)

6. MNXR87732 (FADE281)
   CoA-cholest-4-en-3-one C8 side chain + FAD -> CoA-24-ene-cholest-4-en-3-one C8 side chain + FADH2  (cytosol)

7. ECHA191
   CoA-24-ene-cholest-4-en-3-one C8 side chain + H2O <-> CoA-24-hydroxy-cholest-4-en-3-one C8 side chain  (cytosol)

8. FADB2
   CoA-24-hydroxy-cholest-4-en-3-one C8 side chain + NAD+ -> H+ + NADH + CoA-24-one-cholest-4-en-3-one C8 side chain  (cytosol)

9. MNXR76950 (FADE51)
   CoA + CoA-24-one-cholest-4-en-3-one C8 side chain -> CoA-cholest-4-en-3-one C5 side chain + Propanoyl-CoA  (cytosol)

10. MNXR87732 (CHOLCOA)
   CoA-cholest-4-en-3-one C5 side chain + FAD -> CoA-22-ene-cholest-4-en-3-one C5 side chain + FADH2  (cytosol)

11. ECHA192
   CoA-22-ene-cholest-4-en-3-one C5 side chain + H2O <-> CoA-22-hydroxy-cholest-4-en-3-one C5 side chain  (cytosol)

12. FADB3
   CoA-22-hydroxy-cholest-4-en-3-one C5 side chain + NAD+ -> H+ + NADH + CoA-22-one-cholest-4-en-3-one C5 side chain  (cytosol)

13. MNXR22325 (FADE52)
   CoA + CoA-22-one-cholest-4-en-3-one C5 side chain -> Acetyl-CoA + CoA-cholest-4-en-3-one C3 side chain  (cytosol)

14. MNXR87738 (FADE282)
   CoA-cholest-4-en-3-one C3 side chain + FAD + H+ -> CoA-20-ene-cholest-4-en-3-one C5 side chain + FADH2  (cytosol)

15. ECHA193
   CoA-20-ene-cholest-4-en-3-one C5 side chain + H2O <-> CoA-20-hydroxy-cholest-4-en-3-one C5 side chain  (cytosol)

16. MNXR76960 (PRCOA1)
   CoA-20-hydroxy-cholest-4-en-3-one C5 side chain -> Androst-4-ene-3,17-dione + 4 H+ + Propanoyl-CoA  (cytosol)

17. MNXR85993 (KSTD)
   Androst-4-ene-3,17-dione + NAD+ -> Androsta-1,4-diene-3,17-dione + H+ + NADH  (cytosol)

18. R09860 (KSH)
   Androsta-1,4-diene-3,17-dione + H+ + NADH + O2 -> 9alpha-Hydroxyandrosta-1,4-diene-3,17-dione + H2O + NAD+  (cytosol)

19. MNXR19078 (3HSA)
   9alpha-Hydroxyandrosta-1,4-diene-3,17-dione -> Secophenol  (cytosol)

20. MNXR75761 (HSA)
   Secophenol + Reduced FMN + O2 -> 3,4-Dihydroxy-9,10-secoandrosta-1,3,5(10)-triene-9,17-dione + FMN C17H19N4O9P + H2O  (cytosol)

21. R04597 (HSAC)
   3,4-Dihydroxy-9,10-secoandrosta-1,3,5(10)-triene-9,17-dione + O2 -> 9,10-disecoandrosta-1(10),2-dien-4-oate  (cytosol)

22. MNXR76953 (HDAD)
   9,10-disecoandrosta-1(10),2-dien-4-oate + H2O -> (2Z,4Z)-2-Hydroxyhexa-2,4-dienoic acid + 3-[(3aS,4S,7aS)-7a-Methyl-1,5-dioxo-octahydro-1H-inden-4-yl]propanoic acid  (cytosol)

23. R09960 (HSAE)
   H2O + (2Z,4Z)-2-Hydroxyhexa-2,4-dienoic acid -> 4-Hydroxy-2-oxohexanoic acid + H+  (cytosol)

24. MNXR22341 (FADD3)
   ATP + CoA + 3 H+ + 3-[(3aS,4S,7aS)-7a-Methyl-1,5-dioxo-octahydro-1H-inden-4-yl]propanoic acid -> AMP + 3-[(3aS,4S,7aS)-7a-Methyl-1,5-dioxo-octahydro-1H-inden-4-yl]propanoyl-CoA; + Diphosphate  (cytosol)
   Genes: k141_132_61

25. HIPB
   H+ + 3-[(3aS,4S,7aS)-7a-Methyl-1,5-dioxo-octahydro-1H-inden-4-yl]propanoyl-CoA; + NADH -> 5-hydroxy-3-[(3aS,4S,5R,7aS)-7a-methyl-1,5-dioxo-octahydro-1H-inden-4-yl]propanoyl-CoA + NAD+  (cytosol)

26. MNXR87739 (FADE30)
   5-hydroxy-3-[(3aS,4S,5R,7aS)-7a-methyl-1,5-dioxo-octahydro-1H-inden-4-yl]propanoyl-CoA + FAD -> FADH2 + (2E)-3-[(3aS,4S,5R,7aS)-5-hydroxy-7a-methyl-1-oxo-octahydro-1H-inden-4-yl]prop-2-enoyl-CoA  (cytosol)

27. MNXR84970 (ECHA20)
   H2O + (2E)-3-[(3aS,4S,5R,7aS)-5-hydroxy-7a-methyl-1-oxo-octahydro-1H-inden-4-yl]prop-2-enoyl-CoA -> 3-[(3aS,4S,5R,7aS)-5-hydroxy-7a-methyl-1-oxo-octahydro-1H-inden-4-yl]-3-hydroxypropanoyl-CoA  (cytosol)

28. MNXR22345 (CHCD)
   3-[(3aS,4S,5R,7aS)-5-hydroxy-7a-methyl-1-oxo-octahydro-1H-inden-4-yl]-3-hydroxypropanoyl-CoA + NAD+ -> H+ + 3-[(3aS,4S,5R,7aS)-5-hydroxy-7a-methyl-1-oxo-octahydro-1H-inden-4-yl]-3-oxopropanoyl-CoA + NADH  (cytosol)

29. HIAA
   H2O + 3-[(3aS,4S,5R,7aS)-5-hydroxy-7a-methyl-1-oxo-octahydro-1H-inden-4-yl]-3-oxopropanoyl-CoA -> Acetyl-CoA + 3-[(3aS,4S,5R,7aS)-5-hydroxy-7a-methyl-1-oxo-octahydro-1H-indene-4-carboxylate  (cytosol)